2702.446 (emmamglass/bacterialvaginosis_interactions): Nitrogen metabolism
Organism: Gardnerella vaginalis
3 reactions and 5 genes.
The model file names no subsystems; reactions are grouped by the subsystem or pathway that their identifiers have in BiGG, VMH, KEGG or MetaCyc, so a group may be only a fragment of its pathway.
The model names genes by KEGG entries, such as gva:HMPREF0424_0918. These are probably homologs, not this organism's own genes.

- Carbamate + ATP <=> ADP + Carbamoylphosphate in the cytosol. ATP:carbamate phosphotransferase (EC 2.7.2.2), encoded by gva:HMPREF0424_0918 or gva:HMPREF0424_0917 or haxi:HAALTHF_04080n.
- N2 + 16 H2O + 16 ATP + 8 Reducedferredoxin <=> H2 + 16 ADP + 16 Phosphate + 2 NH3 + 6 H+ + 8 Oxidizedferredoxin in the cytosol. reduced ferredoxin:dinitrogen oxidoreductase (ATP-hydrolysing) (EC 1.18.6.1), encoded by mdv:C5Q96_04625.
- Nitrite + 3 NADH + 4 H+ => NH4OH + H2O + 3 NAD in the cytosol. ammonium-hydroxide:NADP+ oxidoreductase (EC 1.7.1.4), encoded by mah:MEALZ_2286.